Path2Models BMID000000140363: Pantothenate and CoA biosynthesis
Organism: Lactobacillus sakei subsp. sakei (strain 23K)
12 reactions and 7 genes.
The model assigns no subsystems; reactions are grouped by the KEGG pathway of their KEGG reaction, so a group may be only a fragment of its pathway. Arrows are two-way because the pipeline did not curate directions.

reaction | equation | compartment | EC | gene rule | PMID
pyruvate:pyruvate acetaldehydetransferase (decarboxylating) | H(+) + 2 pyruvate ⇌ CO(2) + 2-acetyllactate | intracellular | 2.2.1.6, 4.1.3.18 | LSA0982 | -
N-[(R)-4'-Phosphopantothenoyl]-L-cysteine carboxy-lyase | H(+) + N-[(R)-4-phosphonatopantothenoyl]-L-cysteinate ⇌ CO(2) + D-pantetheine 4'-phosphate | intracellular | 4.1.1.36 | LSA0687 | -
ATP:pantothenate 4'-phosphotransferase | H(+) + D-pantetheine 4'-phosphate + ADP ⇌ pantetheine + ATP | intracellular | 2.7.1.33, 2.7.1.34 | LSA0138 | -
ATP:pantetheine-4'-phosphate adenylyltransferase | H(+) + ATP + D-pantetheine 4'-phosphate ⇌ diphosphate(3-) + 3'-dephospho-CoA(2-) | intracellular | 2.7.7.3 | LSA1073 | -
ATP:dephospho-CoA 3'-phosphotransferase | H(+) + CoA + ADP ⇌ ATP + 3'-dephospho-CoA(2-) | intracellular | 2.7.1.24 | LSA1404 | -
Dephospho-CoA nucleotidohydrolase | H2O + 3'-dephospho-CoA(2-) ⇌ 2 H(+) + AMP + D-pantetheine 4'-phosphate | intracellular | 3.6.1.9 | LSA1073 | -
(R)-4'-Phosphopantothenate:L-cysteine ligase | H(+) + diphosphate(3-) + AMP + N-[(R)-4-phosphonatopantothenoyl]-L-cysteinate ⇌ ATP + (R)-4'-phosphopantothenate + L-cysteine zwitterion | intracellular | 6.3.2.5 | LSA0687 | -
(R)-4'-Phosphopantothenate:L-cysteine ligase | (R)-4'-phosphopantothenate + L-cysteine zwitterion + CTP(3-) ⇌ H(+) + diphosphate(3-) + CMP + N-[(R)-4-phosphonatopantothenoyl]-L-cysteinate | intracellular | 6.3.2.5 | LSA0687 | -
ATP:pantothenate 4'-phosphotransferase | H(+) + N-[(R)-4-phosphonatopantothenoyl]-L-cysteinate + ADP ⇌ ATP + N-[(R)-pantothenoyl]-L-cysteinate | intracellular | 2.7.1.33 | LSA0138 | -
ATP:pantothenate 4'-phosphotransferase | H(+) + (R)-4'-phosphopantothenate + ADP ⇌ ATP + (R)-pantothenate | intracellular | 2.7.1.33 | LSA0138 | -
CoA:apo-[acyl-carrier-protein] pantetheinephosphotransferase | CoA + apo-[acyl-carrier protein] ⇌ adenosine 3',5'-bisphosphate + holo-[acyl-carrier protein] | intracellular | 2.7.8.-, 2.7.8.7 | LSA1614 | -
(R)-Pantoate:NADP+ 2-oxidoreductase | H(+) + NADPH + 2-dehydropantoate ⇌ NADP(+) + (R)-pantoate | intracellular | 1.1.1.169 | LSA0041 | -